KBase model GCF_000243115.2: D-Glutamine and D-glutamate metabolism
Organism: Niabella soli DSM 19437
3 reactions and 4 genes.
The model file names no subsystems; reactions are grouped by the subsystem or pathway that their identifiers have in BiGG, VMH, KEGG or MetaCyc, so a group may be only a fragment of its pathway.

- ATP + L-Alanine + UDP-MurNAc -> ADP + Phosphate + H+ + UDP-N-acetylmuramoyl-L-alanine in the cytosol. UDP-N-acetylmuramate:L-alanine ligase (ADP-forming) (EC 6.3.2.8), encoded by NIASO_RS11225 and NIASO_RS18180.
- ATP + D-Glutamate + UDP-N-acetylmuramoyl-L-alanine -> ADP + Phosphate + H+ + UDP-N-acetylmuramoyl-L-alanyl-D-glutamate in the cytosol. UDP-N-acetylmuramoyl-L-alanine:D-glutamate ligase(ADP-forming) (EC 6.3.2.9), encoded by NIASO_RS18165.
- L-Glutamate <-> D-Glutamate in the cytosol. glutamate racemase (EC 5.1.1.3), encoded by NIASO_RS12325.

Genes: NIASO_RS11225, NIASO_RS18180, NIASO_RS18165, NIASO_RS12325